Biotin biosynthesis in Acinetobacter baylyi ADP1
Subsystem of Acinetobacter_sp._ADP1_SEED_model (yw595/SEED), a genome-scale metabolic model of Acinetobacter baylyi ADP1. It holds 4 reactions and 4 genes.

1. 6-Carboxyhexanoyl-CoA:L-alanine C-carboxyhexanoyltransferase, EC 2.3.1.47
   L-Alanine + H+ + Pimeloyl-CoA -> CoA + CO2 + 8-Amino-7-oxononanoate  (cytosol)
   Genes: peg.769

2. S-Adenosyl-L-methionine:8-amino-7-oxononanoate aminotransferase, EC 2.6.1.62
   S-Adenosyl-L-methionine + 8-Amino-7-oxononanoate <-> 7-8-Diaminononanoate + S-Adenosyl-4-methylthio-2-oxobutanoate  (cytosol)
   Genes: peg.768

3. 7,8-Diaminononanoate:carbon-dioxide cyclo-ligase, EC 6.3.3.3
   ATP + CO2 + 7-8-Diaminononanoate -> ADP + Phosphate + 3 H+ + Dethiobiotin  (cytosol)
   Genes: peg.829

4. Biotin:CoA ligase (AMP-forming), EC 6.2.1.11
   PPi + Biotinyl-5-AMP -> ATP + H+ + BIOT  (cytosol)
   Genes: peg.754

Genes: peg.769, peg.754, peg.829, peg.768